Cardiolipin Biosynthesis CL(10:0/15:1(11Z)/22:1(9Z)/23:1(9Z)) (SMP0004224, PW005022)

Organism: Saccharomyces cerevisiae
Category: Metabolite Pathway / Metabolic

Summary
The biosynthesis of cardiolipin (CL) begins in the endoplasmic reticulum. Glycerone phosphate interacts with an NADPH resulting in the release of NADP and glycerol 3-phosphate. Glycerol 3-phosphate reacts with glycerol-3-phosphate O-acyltransferase resulting in the release of 1-acyl-sn-glycerol 3-phosphate (lysophosphatidic acid or LysoPA). The resulting compound reacts with an acyl-CoA via lysophosphatidate acyltransferase, resulting in the release of a phosphatidic acid (PA or 1,2-diacyl-sn-glycerol 3-phosphate). Phosphatidic acid is transported to the mitochondrial outer membrane. Once in, it gets transported into the mitochondrial inner membrane. The phosphatidic acid reacts with cytidine triphosphate through a phosphatidate cytidyltransferase resulting in the release of a CDP-diacylglycerol (CDP-DG). The resulting compound reacts with a glycerol 3-phosphate through a CDP-diacylglycerol-glycerol-3-phosphate 3-phosphatidyltransferase resulting in the release of cytidine monophosphate and phosphatidylglycerophosphate (PGP). PGP reacts with phosphatidylglycerophosphatase GEP4 resulting in the release of phosphatidylglycerol (PG). PG reacts with a CDP-DG through a cardiolipin synthase resulting in the release of CL and cytidine monophosphate. Cardiolipin remodelling begins with the removal of an acyl chain to form 1-monolysocardiolipin (1-MLCL) via the lipase Cld1p. This is followed by the enzyme Taz1p transferring an acyl chain from a phospholipid (e.g. phosphatidylcholine) to reform cardiolipin.

Reactions
1. Hydrogen Ion + Glycerone phosphate + NADPH => NADP + Glycerol 3-phosphate
2. (2E)-Hexadecenoyl-CoA + Glycerol 3-phosphate => Coenzyme A + 1-palmitoylglycerol 3-phosphate; enzyme: Glycerol-3-phosphate O-acyltransferase (GPT2, SCT1)
3. Palmityl-CoA + 1-palmitoylglycerol 3-phosphate => Coenzyme A + PA(10:0/15:1(11Z)); enzyme: oleoyl-CoA: lysophosphatidate acyltransferase (LOA1, ALE1, TGL4, SLC1, TGL5)
4. Transport: PA(10:0/15:1(11Z)) [Mitochondrial Outer Membrane] => PA(10:0/15:1(11Z)) [Inner Membrane]; transporter: Ups1/Mdm35p heterodimer (UPS1, MDM35)
5. Transport: PA(10:0/15:1(11Z)) [Endoplasmic Reticulum] => PA(10:0/15:1(11Z)) [Mitochondrial Outer Membrane]; transporter: ERMES COMPLEX (MMM1, MDM12, MDM10, MDM34)
6. Cytidine triphosphate + Hydrogen Ion + PA(10:0/15:1(11Z)) => Pyrophosphate + CDP-DG(10:0/15:1(11Z)); enzyme: Phosphatidate cytidylyltransferase (CDS1, TAM41); EC 2.7.7.41
7. Glycerol 3-phosphate + CDP-DG(10:0/15:1(11Z)) => Cytidine monophosphate + PGP(16:0/16:0) + Hydrogen Ion; enzyme: CDP-diacylglycerol--glycerol-3-phosphate 3-phosphatidyltransferase (PGS1); EC 2.7.8.5
8. Water + PGP(16:0/16:0) => PG(16:0/16:0) + Phosphate; enzyme: Phosphatidylglycerophosphatase GEP4, mitochondrial (GEP4); EC 3.1.3.27
9. PG(16:0/16:0) + CDP-DG(22:1(9Z)/23:1(9Z)) => Cytidine monophosphate + Hydrogen Ion + CL(10:0/15:1(11Z)/22:1(9Z)/23:1(9Z)); enzyme: Cardiolipin synthase (CMP-forming) (CRD1); EC 2.7.8.41
10. CL(10:0/15:1(11Z)/22:1(9Z)/23:1(9Z)) => CL(10:0/15:1(11Z)/22:1(9Z)/23:1(9Z)) (the change is not specified)
11. CL(10:0/15:1(11Z)/22:1(9Z)/23:1(9Z)) => 1-MLCL(0:0/16:0/16:0/16:0); enzyme: lipase Cldp1 (CENPK1137D_3078)
12. 1-MLCL(0:0/16:0/16:0/16:0) => 2-MLCL(16:0/16:0/16:0/0:0)
13. 2-MLCL(16:0/16:0/16:0/0:0) => 2-MLCL(16:0/16:0/16:0/0:0) (the change is not specified)
14. 2-MLCL(16:0/16:0/16:0/0:0) => CL(10:0/15:1(11Z)/22:1(9Z)/23:1(9Z)); enzyme: transacylase Taz1p (CENPK1137D_1833)

Proteins
Glycerol-3-phosphate O-acyltransferase 2 (GPT2, P36148); Glycerol-3-phosphate O-acyltransferase 1 (SCT1, P32784); acyl-CoA:lyso-phospholipid acyltransferase (ALE1, Q08548); Probable 1-acyl-sn-glycerol-3-phosphate acyltransferase (SLC1, P33333); Lipase 4 (TGL4, P36165); Lysophosphatidic acid:oleoyl-CoA acyltransferase 1 (LOA1, Q06508); Lipase 5 (TGL5, Q12043); CDP-diacylglycerol--glycerol-3-phosphate 3-phosphatidyltransferase (PGS1, P25578); Phosphatidate cytidylyltransferase, mitochondrial (TAM41, P53230); Phosphatidylglycerophosphatase GEP4, mitochondrial (GEP4, P38812); Protein UPS1, mitochondrial (UPS1, Q05776); Mitochondrial distribution and morphology protein 34 (MDM34, P53083); Phosphatidate cytidylyltransferase (CDS1, P38221); Mitochondrial distribution and morphology protein 35 (MDM35, O60200); Maintenance of mitochondrial morphology protein 1 (MMM1, P41800); Mitochondrial distribution and morphology protein 10 (MDM10, P18409); Mitochondrial distribution and morphology protein 12 (MDM12, Q92328); Cardiolipin synthase (CMP-forming) (CRD1, Q07560); lipase Cldp1 (CENPK1137D_3078, N1P9W4); transacylase Taz1p (CENPK1137D_1833, N1NWI7)

Metabolites
(2E)-Hexadecenoyl-CoA; 1-MLCL(0:0/16:0/16:0/16:0); 1-palmitoylglycerol 3-phosphate; 2-MLCL(16:0/16:0/16:0/0:0); CDP-DG(10:0/15:1(11Z)); CDP-DG(22:1(9Z)/23:1(9Z)); CL(10:0/15:1(11Z)/22:1(9Z)/23:1(9Z)); Coenzyme A; Cytidine monophosphate; Cytidine triphosphate; Glycerol 3-phosphate; Glycerone phosphate; Hydrogen Ion; NADP; NADPH; PA(10:0/15:1(11Z)); PG(16:0/16:0); PGP(16:0/16:0); Palmityl-CoA; Phosphate; Pyrophosphate; Water

References
PMID 8196651, PMID 7961476, PMID 15210723, PMID 7476212, PMID 8789261, PMID 9169874, PMID 11544256, PMID 8196765, PMID 24374639, PMID 7608137, PMID 1332308, PMID 8972579, PMID 8203164